# Terpenoid backbone biosynthesis - Lactococcus lactis subsp. lactis KF147
KEGG pathway llk00900
Organism: Lactococcus lactis subsp. lactis KF147 (Prokaryotes > Bacteria > Bacilli > Lactococcus)
Genes are placed on KEGG's reference pathway by orthology. The organism may not use every step.
Class: Metabolism > Metabolism of terpenoids and polyketides

## C10-C20 isoprenoid biosynthesis, bacteria (module M00364, complete in this genome)
1. Dimethylallyl diphosphate + Isopentenyl diphosphate => Geranyl diphosphate. Dimethylallyl diphosphate + Isopentenyl diphosphate <=> Diphosphate + Geranyl diphosphate (R01658, EC 2.5.1.1). Catalysed by geranylgeranyl diphosphate synthase, type II: ispA (LLKF_0877).
2. Geranyl diphosphate + Isopentenyl diphosphate => trans,trans-Farnesyl diphosphate. Geranyl diphosphate + Isopentenyl diphosphate <=> Diphosphate + trans,trans-Farnesyl diphosphate (R02003, EC 2.5.1.10). Catalysed by geranylgeranyl diphosphate synthase, type II: ispA.
3. trans,trans-Farnesyl diphosphate + Isopentenyl diphosphate => Geranylgeranyl diphosphate. trans,trans-Farnesyl diphosphate + Isopentenyl diphosphate <=> Diphosphate + Geranylgeranyl diphosphate (R02061, EC 2.5.1.29). Catalysed by geranylgeranyl diphosphate synthase, type II: ispA.

## C5 isoprenoid biosynthesis, mevalonate pathway (module M00095, partly present)
1. Acetyl-CoA <=> Acetoacetyl-CoA. 2 Acetyl-CoA <=> CoA + Acetoacetyl-CoA (R00238, EC 2.3.1.9). Catalysed by acetyl-CoA C-acetyltransferase: fadA (LLKF_1956), thiL (LLKF_1695).
2. Acetoacetyl-CoA + Acetyl-CoA => (S)-3-Hydroxy-3-methylglutaryl-CoA. (S)-3-Hydroxy-3-methylglutaryl-CoA + CoA <=> Acetyl-CoA + H2O + Acetoacetyl-CoA (R01978, EC 2.3.3.10). Catalysed by hydroxymethylglutaryl-CoA synthase: hmcM (LLKF_1696).
3. (S)-3-Hydroxy-3-methylglutaryl-CoA => (R)-Mevalonate. Reaction R02082. No gene is listed for this step.
4. (R)-Mevalonate => (R)-5-Phosphomevalonate. ATP + (R)-Mevalonate <=> ADP + (R)-5-Phosphomevalonate (R02245, EC 2.7.1.36). Catalysed by mevalonate kinase: mvaK (LLKF_0456).
5. (R)-5-Phosphomevalonate => (R)-5-Diphosphomevalonate. ATP + (R)-5-Phosphomevalonate <=> ADP + (R)-5-Diphosphomevalonate (R03245, EC 2.7.4.2). Catalysed by phosphomevalonate kinase: mvaK (LLKF_0458).
6. (R)-5-Diphosphomevalonate => Isopentenyl diphosphate. ATP + (R)-5-Diphosphomevalonate <=> ADP + Orthophosphate + Isopentenyl diphosphate + CO2 (R01121, EC 4.1.1.33). Catalysed by diphosphomevalonate decarboxylase: mvaD (LLKF_0457).
7. Isopentenyl diphosphate <=> Dimethylallyl diphosphate (R01123, EC 5.3.3.2). Catalysed by isopentenyl-diphosphate Delta-isomerase: idi (LLKF_0459).

## Further reactions
- (S)-3-Hydroxy-3-methylglutaryl-CoA <=> (R)-Mevalonate. (R)-Mevalonate + CoA + 2 NAD+ <=> (S)-3-Hydroxy-3-methylglutaryl-CoA + 2 NADH + 2 H+ (R02081, EC 1.1.1.88). Catalysed by hydroxymethylglutaryl-CoA reductase: mvaA (LLKF_1694).
- D-Glyceraldehyde 3-phosphate + Pyruvate <=> 1-Deoxy-D-xylulose 5-phosphate. Pyruvate + D-Glyceraldehyde 3-phosphate <=> 1-Deoxy-D-xylulose 5-phosphate + CO2 (R05636, EC 2.2.1.7). Catalysed by 1-deoxy-D-xylulose-5-phosphate synthase: dxsB (LLKF_1832).
- trans,trans-Farnesyl diphosphate => di-trans,poly-cis-Undecaprenyl diphosphate. trans,trans-Farnesyl diphosphate + 8 Isopentenyl diphosphate <=> di-trans,poly-cis-Undecaprenyl diphosphate + 8 Diphosphate (R06447, EC 2.5.1.31). Catalysed by undecaprenyl diphosphate synthase: uppS (LLKF_2380).

## Modules complete in this genome
- C10-C20 isoprenoid biosynthesis, bacteria (M00364)
